# Cardiolipin Biosynthesis CL(11:0/16:0/18:0/i-19:0) (SMP0184690, PW186382)

Organism: Homo sapiens
Category: Metabolite Pathway / Metabolic

## Description
Cardiolipin (CL) is an important component of the inner mitochondrial membrane where it constitutes about 20% of the total lipid composition. It is essential for the optimal function of numerous enzymes that are involved in mitochondrial energy metabolism (Wikipedia). Cardiolipin biosynthesis occurs mainly in the mitochondria, but there also exists an alternative synthesis route for CDP-diacylglycerol that takes place in the endoplasmic reticulum. This second route may supplement this pathway. All membrane-localized enzymes are coloured dark green in the image. First, dihydroxyacetone phosphate (or glycerone phosphate) from glycolysis is used by the cytosolic enzyme glycerol-3-phosphate dehydrogenase [NAD(+)] to synthesize sn-glycerol 3-phosphate. Second, the mitochondrial outer membrane enzyme glycerol-3-phosphate acyltransferase esterifies an acyl-group to the sn-1 position of sn-glycerol 3-phosphate to form 1-acyl-sn-glycerol 3-phosphate (lysophosphatidic acid or LPA). Third, the enzyme 1-acyl-sn-glycerol-3-phosphate acyltransferase converts LPA into phosphatidic acid (PA or 1,2-diacyl-sn-glycerol 3-phosphate) by esterifying an acyl-group to the sn-2 position of the glycerol backbone. PA is then transferred to the inner mitochondrial membrane to continue cardiolipin synthesis. Fourth, magnesium-dependent phosphatidate cytidylyltransferase catalyzes the conversion of PA into CDP-diacylglycerol. Fifth, CDP-diacylglycerol--glycerol-3-phosphate 3-phosphatidyltransferase synthesizes phosphatidylglycerophosphate (PGP). Sixth, phosphatidylglycerophosphatase and protein-tyrosine phosphatase dephosphorylates PGP to form phosphatidylglycerol (PG). Last, cardiolipin synthase catalyzes the synthesis of cardiolipin by transferring a phosphatidyl group from a second CDP-diacylglycerol to PG. It requires a divalent metal cation cofactor.

## References
PMID 16678169, PMID 21173190, PMID 22409430, PMID 18238778, PMID 24549054, PMID 7772607, PMID 14702039, PMID 17974005